Cardiolipin Biosynthesis CL(i-13:0/a-21:0/i-24:0/i-13:0)[rac] (SMP0370805)

Organism: Homo sapiens
Category: Metabolite Pathway / Metabolic

Reactions among these elements
1. Dihydroxyacetone phosphate + NADH => Glycerol 3-phosphate + NAD; catalyst: Glycerol-3-phosphate dehydrogenase [NAD(+)], cytoplasmic (GPD1)
2. Isotridecanoyl-CoA + Glycerol 3-phosphate => Coenzyme A + LysoPA(i-13:0/0:0); catalyst: Glycerol-3-phosphate acyltransferase (GPAM)
3. LysoPA(i-13:0/0:0) + Anteisoheneicosanoyl-CoA => PA(i-13:0/a-21:0) + Coenzyme A; catalyst: 1-Acyl-sn-glycerol-3-phosphate acyltransferase epsilon (AGPAT5)
4. Cytidine triphosphate + PA(i-13:0/a-21:0) => Pyrophosphate + CDP-DG(i-13:0/a-21:0); catalyst: Phosphatidate cytidylyltransferase 2 (CDS2)
5. CDP-DG(i-13:0/a-21:0) + Glycerol 3-phosphate => PGP(i-13:0/a-21:0) + Cytidine monophosphate; catalyst: CDP-diacylglycerol--glycerol-3-phosphate 3-phosphatidyltransferase, mitochondrial (PGS1)

Proteins
Glycerol-3-phosphate dehydrogenase [NAD(+)], cytoplasmic (GPD1, P21695); 1-Acyl-sn-glycerol-3-phosphate acyltransferase epsilon (AGPAT5, Q9NUQ2); Phosphatidate cytidylyltransferase 2 (CDS2, O95674); CDP-diacylglycerol--glycerol-3-phosphate 3-phosphatidyltransferase, mitochondrial (PGS1, Q32NB8); Phosphatidylglycerophosphatase and protein-tyrosine phosphatase 1 (PTPMT1, Q8WUK0); Cardiolipin synthase (CRLS1, Q9UJA2); Glycerol-3-phosphate acyltransferase

Genes in the diagram
GPAM

Metabolites
Anteisoheneicosanoyl-CoA; CDP-DG(i-13:0/a-21:0); CDP-DG(i-24:0/i-13:0); Coenzyme A; Cytidine monophosphate; Cytidine triphosphate; Dihydroxyacetone phosphate; Glycerol 3-phosphate; Hydrogen Ion; Isotridecanoyl-CoA; LysoPA(i-13:0/0:0); NAD; NADH; PA(i-13:0/a-21:0); PG(16:0/16:0); PGP(i-13:0/a-21:0); Phosphate; Pyrophosphate; Water

Summary
Cardiolipin (CL) is an important component of the inner mitochondrial membrane where it constitutes about 20% of the total lipid composition. It is essential for the optimal function of numerous enzymes that are involved in mitochondrial energy metabolism (Wikipedia). Cardiolipin biosynthesis occurs mainly in the mitochondria, but there also exists an alternative synthesis route for CDP-diacylglycerol that takes place in the endoplasmic reticulum. This second route may supplement this pathway. All membrane-localized enzymes are coloured dark green in the image. First, dihydroxyacetone phosphate (or glycerone phosphate) from glycolysis is used by the cytosolic enzyme glycerol-3-phosphate dehydrogenase [NAD(+)] to synthesize sn-glycerol 3-phosphate. Second, the mitochondrial outer membrane enzyme glycerol-3-phosphate acyltransferase esterifies an acyl-group to the sn-1 position of sn-glycerol 3-phosphate to form 1-acyl-sn-glycerol 3-phosphate (lysophosphatidic acid or LPA). Third, the enzyme 1-acyl-sn-glycerol-3-phosphate acyltransferase converts LPA into phosphatidic acid (PA or 1,2-diacyl-sn-glycerol 3-phosphate) by esterifying an acyl-group to the sn-2 position of the glycerol backbone. PA is then transferred to the inner mitochondrial membrane to continue cardiolipin synthesis. Fourth, magnesium-dependent phosphatidate cytidylyltransferase catalyzes the conversion of PA into CDP-diacylglycerol. Fifth, CDP-diacylglycerol--glycerol-3-phosphate 3-phosphatidyltransferase synthesizes phosphatidylglycerophosphate (PGP). Sixth, phosphatidylglycerophosphatase and protein-tyrosine phosphatase dephosphorylates PGP to form phosphatidylglycerol (PG). Last, cardiolipin synthase catalyzes the synthesis of cardiolipin by transferring a phosphatidyl group from a second CDP-diacylglycerol to PG. It requires a divalent metal cation cofactor.

References
PMID 16678169, PMID 21173190, PMID 22409430, PMID 18238778, PMID 16460752, PMID 24549054, PMID 7772607, PMID 14702039, PMID 17974005